Glycerolipid metabolism in Streptomyces leeuwenhoekii
Subsystem of 1437453.6 (emmamglass/ProbioticsAndWomensHealth), a genome-scale metabolic model of Streptomyces leeuwenhoekii. It holds 10 reactions and 36 genes.
The model file names no subsystems; reactions are grouped by the subsystem or pathway that their identifiers have in BiGG, VMH, KEGG or MetaCyc, so a group may be only a fragment of its pathway.
The model names genes by KEGG entries, such as sle:sle_07290. These are probably homologs, not this organism's own genes.

- Triglyceride + CoA <-> Acyl-CoA + 1,2-Diacyl-sn-glycerol in the cytosol. Acyl-Coa:1,2-Diacyl-Sn-Glycerol O-Acyltransferase (EC 2.3.1.20), encoded by sle:sle_07290 or pmad:BAY61_19705 or samb:SAM23877_6288 or psuu:Psuf_090640 or asd:AS9A_2689 or pfla:Pflav_027670 or sle:sle_59870.
- 1,2-Diacyl-sn-glycerol + ATP <-> 1,2-diacyl-sn-glycerol 3-phosphate + ADP + H+ in the cytosol. ATP:1,2-diacylglycerol 3-phosphotransferase (EC 2.7.1.107), encoded by bvr:BVIR_103 or sle:sle_04420 or srj:SRO_1821 or bcn:Bcen_1660 or dml:Dmul_07170 or noy:EXE57_13910.
- H2O + 1,2-Diacyl-sn-glycerol <-> Carboxylic acid + H+ + Glyceride in the cytosol. Diacylglycerol Acylhydrolase (EC 3.1.1.3, 3.1.1.79), encoded by mab:MAB_4351 or kqi:F1D05_26085 or sle:sle_07620.
- Glyceride + H2O <-> Carboxylic acid + H+ + Glycerol in the cytosol. Monoacylglycerol Acylhydrolase (EC 3.1.1.23, 3.1.1.79), encoded by sta:STHERM_c11840 or spun:BFF78_06110.
- ATP + Glycerol <-> ADP + H+ + Glycerol-3-phosphate in the cytosol. ATP:glycerol 3-phosphotransferase (EC 2.7.1.30), encoded by amd:AMED_4411 or sle:sle_56980 or sle:sle_54570.
- Glycerol-3-phosphate + H2O -> Glycerol + Phosphate in the cytosol. Sn-Glycerol-3-Phosphate Phosphohydrolase (EC 3.1.3.21), encoded by sle:sle_53430 or kbs:EPA93_35165 or mhib:MHIB_13000.
- UDP-glucose + 1,2-Diacyl-sn-glycerol <-> Glcbeta1->3acyl2Gro + UDP in the cytosol. UDPglucose:1,2-diacylglycerol 3-D-glucosyltransferase (EC 2.4.1.157, 2.4.1.336), encoded by stri:C7M71_001420.
- D-Glyceraldehyde + H2O + NAD -> Glycerate + NADH + 2 H+ in the cytosol. D-Glyceraldehyde:Nad+ Oxidoreductase (EC 1.2.1.3), encoded by sle:sle_27650 or nml:Namu_1348 or sle:sle_54100 or sma:SAVERM_2579 or sle:sle_32380 or hvo:HVO_B0371 or sle:sle_64720.
- 2,3-Di-O-acyl-1-O-(6-O-alpha-D-galactosyl-beta-D-galactosyl)-D- glycerol + H2O <-> MGDG + alpha-D-Galactose in the cytosol. Digalactosyl-diacylglycerol galactohydrolase (EC 3.2.1.22), encoded by sle:sle_08850 or mcab:HXZ27_03205 or svl:Strvi_2248 or sle:sle_10440.
- H2O + Triglyceride <-> 1,2-Diacyl-sn-glycerol + H+ + Fatty acid in the cytosol. Triacylglycerol acylhydrolase (EC 3.1.1.3), encoded by mab:MAB_4351 or kqi:F1D05_26085 or sle:sle_07620.

Genes: bvr:BVIR_103, sle:sle_04420, srj:SRO_1821, bcn:Bcen_1660, dml:Dmul_07170, noy:EXE57_13910, sle:sle_07290, pmad:BAY61_19705, samb:SAM23877_6288, psuu:Psuf_090640, asd:AS9A_2689, pfla:Pflav_027670, sle:sle_59870, sle:sle_27650, nml:Namu_1348, sle:sle_54100, sma:SAVERM_2579, sle:sle_32380, hvo:HVO_B0371, sle:sle_64720, sle:sle_08850, mcab:HXZ27_03205, svl:Strvi_2248, sle:sle_10440, sta:STHERM_c11840, spun:BFF78_06110, sle:sle_53430, kbs:EPA93_35165, mhib:MHIB_13000, mab:MAB_4351, kqi:F1D05_26085, sle:sle_07620, stri:C7M71_001420, amd:AMED_4411, sle:sle_56980, sle:sle_54570